Nucleotide Metabolism in an organism or community that the file does not name
Subsystem of SRR9275057.asm1 (Gibbons-Lab/2021_microbiome_course_data), a genome-scale metabolic model of an organism or community that the file does not name. It holds 46 reactions and 16 genes.
The model file names no subsystems; reactions are grouped by the subsystem or pathway that their identifiers have in BiGG, VMH, KEGG or MetaCyc, so a group may be only a fragment of its pathway.

1. Adenylate kinase (Inorganic triphosphate) (ADK2), EC 2.7.4.3
   AMP + Inorganic triphosphate ⇌ ADP + Diphosphate  (cytosol)
   Genes: k141_128_10

2. Adenylate kinase (Inorganic triphosphate) (ADK2_1)
   AMP + Inorganic triphosphate ⇌ ADP + Diphosphate  (cytosol)
   Genes: k141_128_10

3. NCAIR synthetase and NCAIR mutase (AIRC4)
   5-amino-1-(5-phospho-D-ribosyl)imidazole + ATP + Bicarbonate → 5-amino-1-(5-phospho-D-ribosyl)imidazole-4-carboxylate + ADP + H+ + Phosphate  (cytosol)
   Genes: k141_55_26

4. Aspartate carbamoyltransferase (ASPCT_2)
   L-Aspartate + Carbamoyl phosphate → N-Carbamoyl-L-aspartate + H+ + Phosphate  (cytosol)
   Genes: k141_106_53

5. ATP pyridoxal 5'-phosphotransferase (ATPX5P)
   ATP + Pyridoxamine → ADP + Pyridoxamine 5'-phosphate + H+  (cytosol)
   Genes: k141_87_8

6. DTTP cytidine 5'-phosphotransferase (CDDTPP)
   Cytidine + DTTP ⇌ CMP + DTDP + H+  (cytosol)
   Genes: k141_132_70

7. CMP deaminase (CMPDAi), EC 3.5.4.12
   CMP + H2O + H+ → Ammonium + UMP  (cytosol)
   Genes: k141_112_15 or k141_135_77

8. CTP synthase  NH3 (CTPS1), EC 6.3.4.2
   ATP + Ammonium + UTP → ADP + CTP + 2 H+ + Phosphate  (cytosol)
   Genes: k141_106_39

9. Cytidine kinase (ATP) (CYTDK1_1)
   ATP + Cytidine → ADP + CMP + H+  (cytosol)
   Genes: k141_132_70

10. Cytidine kinase (GTP) (CYTDK2_1)
   Cytidine + GTP → CMP + GDP + H+  (cytosol)
   Genes: k141_132_70

11. Cytidylate kinase (dCMP,dGTP) (CYTK11_1)
   Cytidine + DGTP ⇌ CMP + DGDP + H+  (cytosol)
   Genes: k141_132_70

12. DATP cytidine 5'-phosphotransferase (DACTPP)
   Cytidine + DATP → CMP + DADP + H+  (cytosol)
   Genes: k141_132_70

13. DATP uridine 5'-phosphotransferase (DAUPP)
   DATP + Uridine → DADP + UMP + H+  (cytosol)
   Genes: k141_132_70

14. DCTP cytidine 5'-phosphotransferase (DCPP)
   Cytidine + DCTP → CMP + DCDP + H+  (cytosol)
   Genes: k141_132_70

15. DGTP uridine 5'-phosphotransferase (DGUPP)
   DGTP + Uridine → DGDP + UMP + H+  (cytosol)
   Genes: k141_132_70

16. Dihydoorotic acid dehydrogenase NAD (DHORD6)
   (S)-Dihydroorotate + NAD+ → H+ + NADH + Orotate  (cytosol)
   Genes: k141_106_83 and k141_106_84

17. DTTP uridine 5'-phosphotransferase (DTUPP)
   DTTP + Uridine → DTDP + UMP + H+  (cytosol)
   Genes: k141_132_70

18. DUTP cytidine 5'-phosphotransferase (DUCYTP)
   Cytidine + DUTP → CMP + DUDP + H+  (cytosol)
   Genes: k141_132_70

19. DUTP uridine 5'-phosphotransferase (DUUPP)
   DUTP + Uridine → DUDP + UMP + H+  (cytosol)
   Genes: k141_132_70

20. Glutamyl-tRNA synthetase (GLUTRS_3)
   ATP + L-Glutamate + TRNA (Glu) → AMP + L-Glutamyl-tRNA(Glu) + Diphosphate  (cytosol)
   Genes: k141_146_11

21. 5-Methylcytosine aminohydrolase (MCSNAH), EC 3.5.4.1
   5-Methylcytosine + H2O + H+ → Ammonium + Thymine  (cytosol)
   Genes: k141_155_77

22. Nucleoside triphosphate pyrophosphorylase (ditp) (NTPP10_1)
   DITP(4-) + H2O → DIMP C10H12N4O7P + Diphosphate + H+  (cytosol)
   Genes: k141_36_13

23. Nucleoside triphosphate pyrophosphorylase (xtp) (NTPP11_1)
   H2O + XTP → Diphosphate + Xanthosine 5'-phosphate + H+  (cytosol)
   Genes: k141_36_13

24. Nucleoside triphosphate pyrophosphorylase (dgtp) (NTPP1_1)
   DGTP + H2O → DGMP + Diphosphate + H+  (cytosol)
   Genes: k141_36_13

25. Nucleoside triphosphate pyrophosphorylase (gtp) (NTPP2_1)
   GTP + H2O → GMP + Diphosphate + H+  (cytosol)
   Genes: k141_36_13

26. Nucleoside triphosphate pyrophosphorylase (utp) (NTPP8_1)
   H2O + UTP → Diphosphate + UMP + H+  (cytosol)
   Genes: k141_36_13

27. Nucleoside triphosphate pyrophosphorylase (itp) (NTPP9_1)
   H2O + ITP → IMP + Diphosphate + H+  (cytosol)
   Genes: k141_36_13

28. Purine-nucleoside phosphorylase (Adenosine) (PUNP1_1)
   Adenosine + Phosphate ⇌ Adenine + Alpha-D-Ribose 1-phosphate  (cytosol)
   Genes: k141_121_14

29. Purine-nucleoside phosphorylase (Deoxyadenosine) (PUNP2_1)
   Deoxyadenosine + Phosphate ⇌ 2-Deoxy-D-ribose 1-phosphate + Adenine  (cytosol)
   Genes: k141_121_14

30. Deoxyuridine phosphorylase (DURIPP_1)
   Deoxyuridine + Phosphate ⇌ 2-Deoxy-D-ribose 1-phosphate + Uracil  (cytosol)
   Genes: k141_121_14

31. Purine-nucleoside phosphorylase (Deoxyguanosine) (PUNP4_1)
   Deoxyguanosine + Phosphate ⇌ 2-Deoxy-D-ribose 1-phosphate + Guanine  (cytosol)
   Genes: k141_121_14

32. Purine-nucleoside phosphorylase (Deoxyinosine) (PUNP6_1)
   Deoxyinosine + Phosphate ⇌ 2-Deoxy-D-ribose 1-phosphate + Hypoxanthine  (cytosol)
   Genes: k141_121_14

33. Purine-nucleoside phosphorylase (Inosine) (PUNP5_1)
   Inosine + Phosphate ⇌ Hypoxanthine + Alpha-D-Ribose 1-phosphate  (cytosol)
   Genes: k141_121_14

34. Purine-nucleoside phosphorylase (Xanthosine) (PUNP7_1)
   Phosphate + Xanthosine ⇌ Alpha-D-Ribose 1-phosphate + Xanthine  (cytosol)
   Genes: k141_121_14

35. Pyrimidine-nucleoside phosphorylase (cytosine) (PYNP1_1)
   Cytidine + Phosphate ⇌ Cytosine + Alpha-D-Ribose 1-phosphate  (cytosol)

36. Purine-nucleoside phosphorylase (Guanosine) (PUNP3_1)
   Guanosine + Phosphate → Guanine + Alpha-D-Ribose 1-phosphate  (cytosol)
   Genes: k141_121_14

37. Thymidine kinase (ATP:thymidine) (TMDK1_1)
   ATP + Thymidine → ADP + DTMP + H+  (cytosol)
   Genes: k141_155_39

38. UTP cytidine 5'-phosphotransferase (UCPP)
   Cytidine + UTP → CMP + UDP + H+  (cytosol)
   Genes: k141_132_70

39. DCTP uridine 5'-phosphotransferase (UDCTPP)
   DCTP + Uridine → DCDP + UMP + H+  (cytosol)
   Genes: k141_132_70

40. UTP uridine 5'-phosphotransferase (UDUPP)
   Uridine + UTP → UDP + UMP + H+  (cytosol)
   Genes: k141_132_70

41. Uridine kinase (ATP:Uridine) (URIK1_1)
   ATP + Uridine → ADP + UMP + H+  (cytosol)
   Genes: k141_132_70

42. Uridine kinase (GTP:Uridine) (URIK2_1)
   GTP + Uridine → GDP + UMP + H+  (cytosol)
   Genes: k141_132_70

43. Uridine kinase (ITP:Uridine) (URIK3_1)
   ITP + Uridine → IDP + UMP + H+  (cytosol)
   Genes: k141_132_70

44. ITP cytidine 5'-phosphotransferase (UUPP)
   Cytidine + ITP → CMP + IDP + H+  (cytosol)
   Genes: k141_135_85

45. Deoxyuridine kinase (ATP:Deoxyuridine) (DURIK1_1)
   ATP + Deoxyuridine → ADP + DUMP + H+  (cytosol)
   Genes: k141_155_39

46. 5'-nucleotidase (dUMP) (NTD1_1)
   DUMP + H2O → Deoxyuridine + Phosphate  (cytosol)
   Genes: k141_155_39

Genes: k141_128_10, k141_55_26, k141_106_53, k141_87_8, k141_132_70, k141_112_15, k141_135_77, k141_106_39, k141_106_83, k141_106_84, k141_155_39, k141_121_14, k141_146_11, k141_155_77, k141_36_13, k141_135_85